SRR9220210.asm1 (Gibbons-Lab/2021_microbiome_course_data): Valine, leucine, and isoleucine metabolism
Organism: an organism or community that the file does not name
20 reactions and 9 genes.
The model file names no subsystems; reactions are grouped by the subsystem or pathway that their identifiers have in BiGG, VMH, KEGG or MetaCyc, so a group may be only a fragment of its pathway.

1. Acyl CoA dehydrogenase  isobutyryl CoA, EC 1.3.99.2
   2 Isobutyryl-CoA + O2 → 2 2-Methylprop-2-enoyl-CoA + 2 H2O  (cytosol)

2. 3-hydroxyisobutyrate dehydrogenase, EC 1.1.1.35
   3-Hydroxy-2-methylpropanoate + NAD+ → H+ + (S)-Methylmalonate semialdehyde + NADH  (cytosol)
   Genes: k141_13_51

3. IBHH
   2 methylbutyraldehyde + NADH ⇌ H+ + Isobutanol + NAD+  (cytosol)
   Genes: k141_90_11

4. Isoleucine transaminase, EC 2.6.1.42
   2-Oxoglutarate + L-Isoleucine ⇌ (S)-3-Methyl-2-oxopentanoate + L-Glutamate  (cytosol)
   Genes: k141_178_99 or k141_98_83

5. Leucine transaminase, EC 2.6.1.42, 2.6.1.6, 2.6.1.67
   2-Oxoglutarate + L-Leucine ⇌ 4-Methyl-2-oxopentanoate + L-Glutamate  (cytosol)
   Genes: k141_178_99 or k141_98_83

6. Valine transaminase, EC 2.6.1.42, 2.6.1.6
   2-Oxoglutarate + L-Valine ⇌ 3-Methyl-2-oxobutanoate + L-Glutamate  (cytosol)
   Genes: k141_178_99 or k141_73_34 or k141_98_83

7. Valine-pyruvate aminotransferase, EC 2.6.1.66
   3-Methyl-2-oxobutanoate + L-Alanine ⇌ Pyruvate + L-Valine  (cytosol)
   Genes: k141_162_15

8. 2-aceto-2-hydroxybutanoate synthase, EC 2.2.1.6
   2-Oxobutanoate + H+ + Pyruvate → (S)-2-Aceto-2-hydroxybutanoate + CO2  (cytosol)
   Genes: k141_138_4 or k141_9_3

9. Ketol-acid reductoisomerase (2-Acetolactate), EC 1.1.1.86
   (S)-2-Aceto-2-hydroxybutanoate + H+ + NADPH ⇌ (R)-2,3-Dihydroxy-3-methylpentanoate + NADP+  (cytosol)

10. Dihydroxy-acid dehydratase (2,3-dihydroxy-3-methylpentanoate), EC 4.2.1.9
   (R)-2,3-Dihydroxy-3-methylpentanoate → (S)-3-Methyl-2-oxopentanoate + H2O  (cytosol)

11. Acetolactate synthase, EC 2.2.1.6
   H+ + 2 Pyruvate → (S)-2-Acetolactate + CO2  (cytosol)
   Genes: k141_138_4 or k141_9_3

12. 2-isopropylmalate synthase, EC 2.3.3.13
   3-Methyl-2-oxobutanoate + Acetyl-CoA + H2O → 3-Carboxy-3-hydroxy-4-methylpentanoate + CoA + H+  (cytosol)

13. 2-isopropylmalate hydratase, EC 4.2.1.33
   2-Isopropylmaleate + H2O ⇌ 3-Carboxy-3-hydroxy-4-methylpentanoate  (cytosol)

14. Methylmalonate semialdehyde dehydrogenase, EC 1.2.1.27
   2-Methyl-3-oxopropanoate + CoA + NAD+ → CO2 + NADH + Propanoyl-CoA  (cytosol)

15. L-threonine deaminase, EC 4.3.1.19
   L-Threonine → 2-Oxobutanoate + Ammonium  (cytosol)
   Genes: k141_213_31 or k141_9_3

16. Isoleucine biosynthesi step i
   2-Oxobutanoate + Hydroxy ethyl Thiamin diphosphate → (S)-2-Aceto-2-hydroxybutanoate + Thiamine diphosphate  (cytosol)
   Genes: k141_9_3

17. Dihydroxy-acid dehydratase (2,3-dihydroxy-3-methylbutanoate), EC 4.2.1.9
   (R)-2,3-Dihydroxy-3-methylbutanoate → 3-Methyl-2-oxobutanoate + H2O  (cytosol)

18. 3-isopropylmalate dehydrogenase, EC 1.1.1.85
   3-Carboxy-2-hydroxy-4-methylpentanoate + NAD+ → 3-Carboxy-4-methyl-2-oxopentanoate + H+ + NADH  (cytosol)

19. 2-Oxo-4-methyl-3-carboxypentanoate decarboxylation, EC 1.1.1.85
   3-Carboxy-4-methyl-2-oxopentanoate + H+ → 4-Methyl-2-oxopentanoate + CO2  (cytosol)

20. 3-isopropylmalate dehydratase, EC 4.2.1.33
   3-Carboxy-2-hydroxy-4-methylpentanoate ⇌ 2-Isopropylmaleate + H2O  (cytosol)